One subsystem of Model Exported from COBRA Toolbox (ashi198/GSMM_internship), a genome-scale metabolic model of an organism or community that the file does not name: 19 reactions and 19 genes.
The model file names no subsystems; reactions are grouped by the subsystem or pathway that their identifiers have in BiGG, VMH, KEGG or MetaCyc, so a group may be only a fragment of its pathway.

reaction | equation | compartment | EC | gene rule | PMID
L-Leucine:2-oxoglutarate aminotransferase | 2-Oxoglutarate + L-Leucine <=> L-Glutamate + 4-Methyl-2-oxopentanoate | unknownCompartment1 | - | COBRAProtein280 [WP_017107538.1] | -
L-Valine:2-oxoglutarate aminotransferase | 2-Oxoglutarate + L-Valine <=> L-Glutamate + 3-Methyl-2-oxobutanoic acid | unknownCompartment1 | - | COBRAProtein280 [WP_017107538.1] | -
L-Isoleucine:2-oxoglutarate aminotransferase | 2-Oxoglutarate + L-Isoleucine <=> L-Glutamate + (S)-3-Methyl-2-oxopentanoic acid | unknownCompartment1 | - | COBRAProtein280 [WP_017107538.1] | -
L-3-amino-isobutanoate:2-oxoglutarate aminotransferase | 2-Oxoglutarate + L-3-Aminoisobutanoate <=> L-Glutamate + (S)-Methylmalonate semialdehyde | unknownCompartment1 | - | COBRAProtein275 [WP_012604934.1] or COBRAProtein276 [WP_198592804.1] or COBRAProtein278 [WP_102298962.1] | -
(S)-Methylmalonate semialdehyde:NAD+ oxidoreductase (CoA-propanoylating) | NAD+ + CoA + (S)-Methylmalonate semialdehyde <=> NADH + CO2 + H+ + Propanoyl-CoA | unknownCompartment1 | - | COBRAProtein85 [WP_102296976.1] or COBRAProtein87 [WP_102300153.1] or COBRAProtein88 [WP_004730413.1] | -
acetyl-CoA:propanoyl-CoA 2-C-acetyltransferase; | Acetyl-CoA + Propanoyl-CoA <=> CoA + 2-Methylacetoacetyl-CoA | unknownCompartment1 | - | COBRAProtein198 [WP_102296568.1] or COBRAProtein199 [WP_102278222.1] | -
(2S,3S)-3-hydroxy-2-methylbutanoyl-CoA:NAD+ oxidoreductase | NAD+ + (2S,3S)-3-Hydroxy-2-methylbutanoyl-CoA <=> NADH + H+ + 2-Methylacetoacetyl-CoA | unknownCompartment1 | - | COBRAProtein38 [WP_009848167.1] or COBRAProtein39 [WP_198592813.1] | -
propanoyl-CoA:carbon-dioxide ligase (ADP-forming) | ATP + Propanoyl-CoA + HCO3- <=> ADP + Orthophosphate + (S)-Methylmalonyl-CoA | unknownCompartment1 | - | COBRAProtein636 [WP_017104594.1] | -
(S)-Methylmalonate semialdehyde:NAD+ oxidoreductase | H2O + NAD+ + (S)-Methylmalonate semialdehyde <=> NADH + H+ + Methylmalonate | unknownCompartment1 | - | COBRAProtein85 [WP_102296976.1] or COBRAProtein86 [WP_102298609.1] or COBRAProtein87 [WP_102300153.1] | -
L-Alanine:3-oxopropanoate aminotransferase | L-Alanine + (S)-Methylmalonate semialdehyde <=> Pyruvate + L-3-Aminoisobutanoate | unknownCompartment1 | - | COBRAProtein275 [WP_012604934.1] or COBRAProtein277 [WP_102300253.1] | -
3-Hydroxy-2-methylpropanoate:NAD+ oxidoreductase | NAD+ + (S)-3-Hydroxyisobutyrate <=> NADH + H+ + (S)-Methylmalonate semialdehyde | unknownCompartment1 | - | COBRAProtein33 [WP_050620224.1] or COBRAProtein34 [WP_102297697.1] or COBRAProtein38 [WP_009848167.1] or COBRAProtein39 [WP_198592813.1] | -
(S)-3-Hydroxy-3-methylglutaryl-CoA hydro-lyase (trans-3-methylglutaconyl-CoA-forming) | (S)-3-Hydroxy-3-methylglutaryl-CoA <=> H2O + 3-Methylglutaconyl-CoA | unknownCompartment1 | - | COBRAProtein502 [WP_010439547.1] | -
3-Methylcrotonoyl-CoA:carbon-dioxide ligase (ADP-forming) | ATP + HCO3- + 3-Methylcrotonyl-CoA <=> ADP + Orthophosphate + 3-Methylglutaconyl-CoA | unknownCompartment1 | - | COBRAProtein636 [WP_017104594.1] | -
2-methylpropanoyl-CoA:enzyme N6-(dihydrolipoyl)lysine S-(2-methylpropanoyl)transferase | 2-Methylpropanoyl-CoA + Enzyme N6-(dihydrolipoyl)lysine <=> CoA + [Dihydrolipoyllysine-residue (2-methylpropanoyl)transferase] S-(2-methylpropanoyl)dihydrolipoyllysine | unknownCompartment1 | - | COBRAProtein200 [WP_102296155.1] | -
(S)-2-methylbutanoyl-CoA:enzyme N6-(dihydrolipoyl)lysine S-(2-methylbutanoyl)transferase | Enzyme N6-(dihydrolipoyl)lysine + (S)-2-Methylbutanoyl-CoA <=> CoA + [Dihydrolipoyllysine-residue (2-methylpropanoyl)transferase] S-(2-methylbutanoyl)dihydrolipoyllysine | unknownCompartment1 | - | COBRAProtein200 [WP_102296155.1] | -
3-methylbutanoyl-CoA:enzyme N6-(dihydrolipoyl)lysine S-(3-methylbutanoyl)transferase | 3-Methylbutanoyl-CoA + Enzyme N6-(dihydrolipoyl)lysine <=> CoA + [Dihydrolipoyllysine-residue (2-methylpropanoyl)transferase] S-(3-methylbutanoyl)dihydrolipoyllysine | unknownCompartment1 | - | COBRAProtein200 [WP_102296155.1] | -
3-hydroxyisovaleryl-CoA hydro-lyase | 3-Hydroxyisovaleryl-CoA <=> H2O + 3-Methylcrotonyl-CoA | unknownCompartment1 | - | COBRAProtein38 [WP_009848167.1] or COBRAProtein39 [WP_198592813.1] or COBRAProtein502 [WP_010439547.1] or COBRAProtein516 [WP_102297522.1] | -
(2S,3S)-3-Hydroxy-2-methylbutanoyl-CoA hydro-liase | (2S,3S)-3-Hydroxy-2-methylbutanoyl-CoA <=> H2O + 2-Methylbut-2-enoyl-CoA | unknownCompartment1 | - | COBRAProtein38 [WP_009848167.1] or COBRAProtein39 [WP_198592813.1] or COBRAProtein502 [WP_010439547.1] or COBRAProtein516 [WP_102297522.1] | -
(S)-3-Hydroxyisobutyryl-CoA hydro-lyase | H2O + 2-Methylprop-2-enoyl-CoA <=> (S)-3-Hydroxyisobutyryl-CoA | unknownCompartment1 | - | COBRAProtein38 [WP_009848167.1] or COBRAProtein39 [WP_198592813.1] or COBRAProtein502 [WP_010439547.1] or COBRAProtein516 [WP_102297522.1] | -

Genes: COBRAProtein198, COBRAProtein199, COBRAProtein85, COBRAProtein87, COBRAProtein88, COBRAProtein280, COBRAProtein636, COBRAProtein502, COBRAProtein200, COBRAProtein86, COBRAProtein38, COBRAProtein39, COBRAProtein516, COBRAProtein275, COBRAProtein277, COBRAProtein276, COBRAProtein278, COBRAProtein33, COBRAProtein34

Subsystem: Valine, leucine and isoleucine degradation